118 (SBRG/bigg_models): Threonine and Lysine Metabolism
Organism: an organism or community that the file does not name
19 reactions and 19 genes.

1. Aspartate kinase, EC 2.7.2.4
   L-Aspartate + ATP ⇌ 4-Phospho-L-aspartate + ADP  (cytosol)
   Genes: B21_00002 or B21_03775 or B21_03856

2. Aspartate-semialdehyde dehydrogenase, EC 1.2.1.11
   Phosphate + L-Aspartate 4-semialdehyde + Nicotinamide adenine dinucleotide phosphate ⇌ 4-Phospho-L-aspartate + H+ + Nicotinamide adenine dinucleotide phosphate - reduced  (cytosol)
   Genes: B21_03238

3. L-allo-threonine dehydrogenase, EC 1.1.1.381
   L-Allo-threonine + Nicotinamide adenine dinucleotide phosphate ⇌ Nicotinamide adenine dinucleotide phosphate - reduced + H+ + L-2-Amino-3-oxobutanoate  (cytosol)
   Genes: B21_01509

4. L-2-amino-3-oxobutanoate decarboxylation (spontaneous), EC 1.1.1.381
   H+ + L-2-Amino-3-oxobutanoate → Aminoacetone + CO2  (cytosol)
   Genes: none (spontaneous)

5. Aminopropanol dehydrogenase reversible, EC 1.1.1.75, 2.3.1.37
   Aminoacetone + H+ + Nicotinamide adenine dinucleotide - reduced ⇌ 1-Aminopropan-2-ol + Nicotinamide adenine dinucleotide  (cytosol)
   Genes: B21_03780

6. Homoserine dehydrogenase (NADPH), EC 1.1.1.3
   Nicotinamide adenine dinucleotide phosphate + L-Homoserine ⇌ L-Aspartate 4-semialdehyde + H+ + Nicotinamide adenine dinucleotide phosphate - reduced  (cytosol)
   Genes: B21_03775 or B21_00002

7. Dihydrodipicolinate synthase
   L-Aspartate 4-semialdehyde + Pyruvate → 2,3-Dihydrodipicolinate + H+ + 2 H2O  (cytosol)
   Genes: B21_02332

8. Dihydrodipicolinate reductase (NADPH), EC 1.3.1.26
   Nicotinamide adenine dinucleotide phosphate - reduced + 2,3-Dihydrodipicolinate + H+ → Nicotinamide adenine dinucleotide phosphate + 2,3,4,5-Tetrahydrodipicolinate  (cytosol)
   Genes: B21_00034

9. Tetrahydrodipicolinate succinylase, EC 2.3.1.117
   Succinyl-CoA + 2,3,4,5-Tetrahydrodipicolinate + H2O → N-Succinyl-2-L-amino-6-oxoheptanedioate + Coenzyme A  (cytosol)
   Genes: B21_00163

10. Succinyldiaminopimelate transaminase, EC 2.6.1.17
   N-Succinyl-LL-2,6-diaminoheptanedioate + 2-Oxoglutarate ⇌ N-Succinyl-2-L-amino-6-oxoheptanedioate + L-Glutamate  (cytosol)
   Genes: B21_03162

11. Homoserine kinase, EC 2.7.1.39
   ATP + L-Homoserine → O-Phospho-L-homoserine + ADP + H+  (cytosol)
   Genes: B21_00003

12. Threonine synthase, EC 4.2.3.1
   O-Phospho-L-homoserine + H2O → L-Threonine + Phosphate  (cytosol)
   Genes: B21_00004

13. THRAi
   L-Threonine → Glycine + Acetaldehyde  (cytosol)
   Genes: B21_02407 or B21_00881

14. Phospho-L-threonine phosphatase (periplasmic), EC 3.1.3
   H2O + L-Threonine O-3-phosphate → Phosphate + L-Threonine  (periplasm)
   Genes: B21_03887

15. Succinyl-diaminopimelate desuccinylase, EC 3.5.1.18
   N-Succinyl-LL-2,6-diaminoheptanedioate + H2O → Succinate + LL-2,6-Diaminoheptanedioate  (cytosol)
   Genes: B21_02325

16. Diaminopimelate epimerase, EC 5.1.1.7
   LL-2,6-Diaminoheptanedioate ⇌ meso-2,6-Diaminoheptanedioate  (cytosol)
   Genes: B21_03634

17. Diaminopimelate decarboxylase, EC 4.1.1.20
   H+ + meso-2,6-Diaminoheptanedioate → L-Lysine + CO2  (cytosol)
   Genes: B21_02647

18. Lysine decarboxylase, EC 4.1.1.18
   H+ + L-Lysine → CO2 + 1,5-Diaminopentane  (cytosol)
   Genes: B21_00183

19. THRA2i
   L-Allo-threonine → Acetaldehyde + Glycine  (cytosol)
   Genes: B21_02407 or B21_00881